KBase model GCF_000192865.1: genome-scale metabolic model of Marinomonas mediterranea MMB-1

The model has 1189 reactions, 1075 metabolites and 868 genes. Metabolites by compartment: cytosol 996, extracellular space 79.
The model file names no subsystems; reactions are grouped by the subsystem or pathway that their identifiers have in BiGG, VMH, KEGG or MetaCyc, so a group may be only a fragment of its pathway.

Subsystems (reactions, genes):
- Reactions with no subsystem: 196, 188
- Glycerophospholipid metabolism: 105, 16
- Exchange and demand reactions: 82, 0
- Pyrimidine metabolism: 59, 40
- Purine metabolism: 57, 49
- Transport: 52, 62
- Porphyrin and chlorophyll metabolism: 37, 26
- Arginine and proline metabolism: 29, 36
- Glycine, serine and threonine metabolism: 26, 40
- Fatty acid biosynthesis: 21, 24
- Transport, Inner Membrane: 21, 53
- Glycolysis / Gluconeogenesis: 20, 32
- Phenylalanine, tyrosine and tryptophan biosynthesis: 19, 24
- Lipopolysaccharide biosynthesis: 18, 14
- Cysteine and methionine metabolism: 17, 15
- Fatty acid elongation: 17, 9
- Histidine metabolism: 16, 26
- Folate biosynthesis: 15, 12
- Ubiquinone and other terpenoid-quinone biosynthesis: 15, 14
- Pentose phosphate pathway: 15, 19
- Alanine, aspartate and glutamate metabolism: 13, 25
- Glyoxylate and dicarboxylate metabolism: 13, 26
- Pyruvate metabolism: 12, 14
- Terpenoid backbone biosynthesis: 12, 8
- Nicotinate and nicotinamide metabolism: 12, 11
- Oxidative Phosphorylation: 11, 23
- Pantothenate and CoA biosynthesis: 11, 10
- Valine, leucine and isoleucine degradation: 11, 13
- Citrate cycle (TCA cycle): 10, 9
- Amino sugar and nucleotide sugar metabolism: 10, 13
- Lysine biosynthesis: 10, 9
- Lipopolysaccharide Biosynthesis / Recycling: 10, 0
- Vitamin B6 metabolism: 9, 9
- Riboflavin metabolism: 9, 7
- Valine, leucine and isoleucine biosynthesis: 9, 8
- Peptidoglycan biosynthesis: 7, 5
- Propanoate metabolism: 7, 6
- One carbon pool by folate: 7, 6
- Streptomycin biosynthesis: 7, 7
- Cofactor and Prosthetic Group Biosynthesis: 6, 7
- beta-Alanine metabolism: 6, 16
- Inorganic Ion Transport and Metabolism: 6, 9
- Benzoate degradation: 6, 9
- Glutathione metabolism: 5, 9
- Fructose and mannose metabolism: 5, 8
- Nitrogen metabolism: 5, 6
- Inositol phosphate metabolism: 5, 6
- Starch and sucrose metabolism: 4, 4
- Thiamine metabolism: 4, 3
- Fatty Acid Degradation: 4, 9
- Sulfur metabolism: 4, 3
- Lysine degradation: 4, 3
- Transport, extracellular: 3, 2
- Taurine and hypotaurine metabolism: 3, 3
- Phenylalanine metabolism: 3, 5
- D-Alanine metabolism: 3, 3
- Citric Acid Cycle: 3, 6
- D-Glutamine and D-glutamate metabolism: 3, 3
- Naphthalene degradation: 3, 4
- Biotin metabolism: 3, 6
- Synthesis and degradation of ketone bodies: 3, 5
- Glycerolipid metabolism: 3, 13
- Cysteine Metabolism: 2, 4
- glycerol-3-phosphate to cytochrome bo oxidase electron transfer: 2, 1
- Transport, Vacuolar: 2, 4
- Methane metabolism: 2, 3
- catechol degradation to beta-ketoadipate: 2, 2
- Carbon fixation in photosynthetic organisms: 2, 5
- Pentose and glucuronate interconversions: 2, 2
- superpathway of chorismate metabolism: 2, 2
- Galactose metabolism: 2, 4
- Lipid A-core biosynthesis (E. coli K-12): 2, 2
- adenosylcobalamin biosynthesis II (aerobic): 2, 1
- aerobic respiration I (cytochrome c): 2, 6
- long-chain fatty acid activation: 2, 6
- Valine, leucine, and isoleucine metabolism: 2, 3
- Biosynthesis of siderophore group nonribosomal peptides: 1, 1
- S-adenosyl-L-methionine cycle I: 1, 1
- superpathway of (Kdo)2-lipid A biosynthesis: 1, 1
- (aminomethyl)phosphonate degradation: 1, 1
- Polycyclic aromatic hydrocarbon degradation: 1, 4
- Purine and Pyrimidine Biosynthesis: 1, 1
- Cyanoamino acid metabolism: 1, 2
- Teichoic acid biosynthesis: 1, 1
- superpathway of phospholipid biosynthesis I (bacteria): 1, 1
- Peptidoglycan Metabolism: 1, 2
- Ascorbate and aldarate metabolism: 1, 1
- Lipoic acid metabolism: 1, 1
- superoxide radicals degradation: 1, 1
- choline-O-sulfate degradation: 1, 1
- TCA cycle VII (acetate-producers): 1, 1
- Dioxin degradation: 1, 4
- rubber biosynthesis: 1, 1
- Alanine and Aspartate Metabolism: 1, 2
- heterolactic fermentation: 1, 1
- ATP biosynthesis: 1, 6
- Butanoate metabolism: 1, 6
- superpathway of methylglyoxal degradation: 1, 2
- ophiobolin F biosynthesis: 1, 1
- Quinone Biosynthesis: 1, 1
- L-methionine salvage from L-homocysteine: 1, 1
- Methionine and cysteine metabolism: 1, 1
- Carbon fixation pathways in prokaryotes: 1, 5
- superpathway of cytosolic glycolysis (plants), pyruvate dehydrogenase and TCA cycle: 1, 3
- Channel-type facilitator: 1, 3
- Inositol Metabolism: 1, 1
- Nucleotide Metabolism: 1, 1
- superpathway of histidine, purine, and pyrimidine biosynthesis: 1, 1
- Transport, Outer Membrane Porin: 1, 1
- Tryptophan metabolism: 1, 1
- pentose phosphate pathway (oxidative branch) I: 1, 1
- Fatty acid activation: 1, 6
- Fatty acid synthesis: 1, 0
- L-lysine biosynthesis I: 1, 0
- Lipids: 1, 0
- L-isoleucine degradation I: 1, 0

Biomass reaction GramNegativeBiomass auto biomass: 35.5403 H2O + 40.1102 ATP + 0.00309647 NAD + 0.00309647 NADP + 0.00309647 CoA + 0.00309647 FAD + 0.00309647 Pyridoxal phosphate + 0.00309647 S-Adenosyl-L-methionine + 0.219088 L-Glutamate + 0.00309647 Heme + 0.00309647 Mn2+ + 0.50987 Glycine + 0.00309647 Zn2+ + 0.427934 L-Alanine + 0.135407 GTP + 0.285438 L-Lysine + 0.200831 L-Aspartate + 0.00309647 GSH + 0.00309647 Sulfate + 0.246697 L-Arginine + 0.0841036 CTP + 0.219088 L-Glutamine + 0.179456 L-Serine + 0.00309647 TPP + 0.00309647 Cu2+ + 0.127801 L-Methionine + 0.0908319 UTP + 0.00309647 Ca2+ + 0.0472019 L-Tryptophan + 0.154519 L-Phenylalanine + 0.120677 L-Tyrosine + 0.0761465 L-Cysteine + 0.00309647 Tetrahydrofolate + 0.00309647 Cl- + 0.375389 L-Leucine + 0.0179122 dATP + 0.00309647 Putrescine + 0.0792636 L-Histidine + 0.184355 L-Proline + 0.200831 L-Asparagine + 0.00309647 Co2+ + 0.352233 L-Valine + 0.211073 L-Threonine + 0.00309647 Calomide + 0.00309647 10-Formyltetrahydrofolate + 0.00309647 K+ + 0.00309647 Riboflavin + 0.0141311 dGTP + 0.00309647 Mg + 0.00309647 Spermidine + 0.241799 L-Isoleucine + 0.00309647 5-Methyltetrahydrofolate + 0.0141311 dCTP + 0.0179122 TTP + 0.00309647 Siroheme + 0.0250106 Bactoprenyl diphosphate + 0.00309647 Fe2+ + 0.00309647 fe3 + 0.00309647 ACP + 0.00309647 2-Demethylmenaquinone 8 + 0.0250106 core oligosaccharide lipid A + 0.00309647 Menaquinone 8 + 0.010648 phosphatidylethanolamine dioctadecanoyl + 0.010648 Phosphatidylglycerol dioctadecanoyl + 0.00309647 Ubiquinone-8 + 0.0250106 Peptidoglycan polymer (n subunits) + 0.010648 Diisoheptadecanoylphosphatidylethanolamine + 0.010648 Dianteisoheptadecanoylphosphatidylethanolamine + 0.010648 Diisoheptadecanoylphosphatidylglycerol + 0.010648 Dianteisoheptadecanoylphosphatidylglycerol + 0.010648 Stearoylcardiolipin (B. subtilis) + 0.010648 Isoheptadecanoylcardiolipin (B. subtilis) + 0.010648 Anteisoheptadecanoylcardiolipin (B. subtilis) + Protein biosynthesis + DNA replication + RNA transcription => 40 ADP + 39.9969 Phosphate + 0.484605 PPi + 40 H+ + 0.00309647 Dimethylbenzimidazole + 0.00309647 Cobinamide + Biomass + 0.00309647 apo-ACP + 0.0250106 Peptidoglycan polymer (n-1 subunits)